Dorea_formicigenerans (ChildrenGutMicrobialGEMs): Galactose metabolism
Organism: Dorea formicigenerans
6 reactions.

reaction | equation | compartment | EC | gene rule | PMID
ATP:D-galactose 1-phosphotransferase | ATP + Galactose ⇌ ADP + D-Galactose 1-phosphate | cyrosol | 2.7.1.6 | - | -
UTP:alpha-D-hexose-1-phosphate uridylyltransferase | D-Galactose 1-phosphate + UTP ⇌ PPi + UDP-galactose | cyrosol | 2.7.7.10 | - | -
UDP-D-galactopyranose furanomutase | UDP-galactose ⇌ UDP-D-galacto-1,4-furanose | cyrosol | 5.4.99.9 | - | -
UDPglucose 4-epimerase | UDP-glucose ⇌ UDP-galactose | cyrosol | 5.1.3.2 | - | -
ATP:D-tagatose-6-phosphate 1-phosphotransferase | ATP + D-Tagatose 6-phosphate ⇌ ADP + D-Tagatose 1,6-biphosphate | cyrosol | 2.7.1.11 | - | -
alpha-D-Glucoside glucohydrolase | H2O + Sucrose → D-Glucose + D-Fructose | cyrosol | 3.2.1.10 | - | -